# Mycolic acid biosynthesis - Hyphomicrobium denitrificans 1NES1
KEGG pathway hdt00074
Organism: Hyphomicrobium denitrificans 1NES1 (Prokaryotes > Bacteria > Alphaproteobacteria > Hyphomicrobium)
The steps and any description are KEGG's general ones. This genome's genes are matched to them by orthology.
Only part of this genome's gene assignments is listed here.
Class: Metabolism > Lipid metabolism

Reactions:
- Malonyl-CoA + Acyl-carrier protein => Malonyl-[acyl-carrier protein]. Malonyl-CoA + Acyl-carrier protein <=> CoA + Malonyl-[acyl-carrier protein] (R01626, EC 2.3.1.39). Catalysed by [acyl-carrier-protein] S-malonyltransferase: HYPDE_30443.
- Apo-[acyl-carrier protein] => Acyl-carrier protein. CoA + Apo-[acyl-carrier protein] <=> Adenosine 3',5'-bisphosphate + Acyl-carrier protein (R01625, EC 2.7.8.7). Catalysed by holo-[acyl-carrier protein] synthase: HYPDE_34153.
